succinate to cytochrome c oxidase via plastocyanin in an organism or community that the file does not name
Subsystem of GCA_003315195.1 (dienerlab/2026_strain_course), a genome-scale metabolic model of an organism or community that the file does not name. It holds 7 reactions and 2 genes.

- Fumarate + Menaquinol 8 => Succinate + Menaquinone 8 in the cytosol. fumarate reductase (EC 1.3.5.1), encoded by QNRV01000004_1_27 or QNRV01000004_1_28.
- Succinate + Ubiquinone-8 => Fumarate + Ubiquinol-8 in the cytosol. fumarate reductase complex (i.e. FRD, involved in anaerobic respiration, repressed in aerobic respiration) (EC 1.3.5.1), encoded by QNRV01000004_1_27 or QNRV01000004_1_28.
- Fumarate + 2-Demethylmenaquinol 8 => Succinate + 2-Demethylmenaquinone 8 in the cytosol. fumarate reductase (EC 1.3.5.1), encoded by QNRV01000004_1_27 or QNRV01000004_1_28.
- Succinate + Ubiquinone-6 => Fumarate + Ubiquinol-6 in the cytosol. Succinic dehydrogenase (EC 1.3.5.1), encoded by QNRV01000004_1_27 or QNRV01000004_1_28.
- Fumarate + Menaquinol6 => Succinate + Menaquinone6 in the cytosol. fumarate reductase (EC 1.3.5.1), encoded by QNRV01000004_1_27 or QNRV01000004_1_28.
- Fumarate [cytosol] + mql7 [extracellular space] <=> Succinate [cytosol] + Menaquinone 7 [extracellular space]. succinate dehydrogenase (menaquinol 7:0 proton) (EC 1.3.5.1), encoded by QNRV01000004_1_27 or QNRV01000004_1_28.
- Fumarate [cytosol] + methymenaquinol 7 [extracellular space] => Succinate [cytosol] + methylmenaquinone 7 [extracellular space]. succinate dehydrogenase (methylmenaquinol 7: 0proton) (EC 1.3.5.1), encoded by QNRV01000004_1_27 or QNRV01000004_1_28.